One subsystem of filtered-Reactions.tbl (DriesClose/Validation-PaRMMoSaHN), a genome-scale metabolic model of an organism or community that the file does not name: 8 reactions and 4 genes.

1. (S)-malate hydro-lyase (fumarate-forming), EC 4.2.1.2
   L-Malate <=> H2O + Fumarate  (cytosol)
   Genes: EGBHEG_02865 or EGBHEG_15415 or EGBHEG_15620
   KEGG R01082; MetaNetX MNXR99705

2. citrate hydroxymutase, EC 4.2.1.3, 4.2.1.4
   Citrate <=> Isocitrate  (cytosol)
   Genes: EGBHEG_22805
   KEGG R01324; MetaNetX MNXR95384

3. isocitrate hydro-lyase (cis-aconitate-forming), EC 4.2.1.3, 4.2.1.4
   Isocitrate <=> H2O + cis-Aconitate  (cytosol)
   Genes: EGBHEG_22805
   KEGG R01900; MetaNetX MNXR95387

4. citrate hydro-lyase (cis-aconitate-forming), EC 4.2.1.3, 4.2.1.4
   Citrate <=> H2O + cis-Aconitate  (cytosol)
   Genes: EGBHEG_22805
   KEGG R01325; MetaNetX MNXR95386

5. isocitrate hydro-lyase (cis-aconitate-forming), EC 4.2.1.3, 4.2.1.4
   D-threo-Isocitric acid <=> H2O + cis-Aconitate  (cytosol)
   Genes: EGBHEG_22805

6. isocitrate hydro-lyase (cis-aconitate-forming), EC 4.2.1.3, 4.2.1.4
   D-erythro-Isocitric acid <=> H2O + cis-Aconitate  (cytosol)
   Genes: EGBHEG_22805

7. citrate hydroxymutase, EC 4.2.1.3, 4.2.1.4
   Citrate <=> D-threo-Isocitric acid  (cytosol)
   Genes: EGBHEG_22805

8. citrate hydroxymutase, EC 4.2.1.3, 4.2.1.4
   Citrate <=> D-erythro-Isocitric acid  (cytosol)
   Genes: EGBHEG_22805

Subsystem: TCA cycle I (prokaryotic)